Valine, leucine and isoleucine degradation in Lentilactobacillus kisonensis F0435
Subsystem of Lactobacillus kisonensis F0435 (Tjmoutinho/Lactobacillus), a genome-scale metabolic model of Lentilactobacillus kisonensis F0435. It holds 5 reactions and 6 genes.
The model file names no subsystems; reactions are grouped by the subsystem or pathway that their identifiers have in BiGG, VMH, KEGG or MetaCyc, so a group may be only a fragment of its pathway.

1. (2S,3S)-3-hydroxy-2-methylbutanoyl-CoA:NAD+ oxidoreductase (rxn02933_c), EC 1.1.1.178, 1.1.1.35
   NAD + 2-methyl-3-hydroxy-butyryl-CoA <-> NADH + H+ + 2-Methylacetoacetyl-CoA  (cytosol)
   Genes: (797516_._3_._peg_._1198 or 797516_._3_._peg_._1199 or 797516_._3_._peg_._722) or (797516_._3_._peg_._1198 or 797516_._3_._peg_._1199 or 797516_._3_._peg_._722)

2. acetyl-CoA:propanoyl-CoA 2-C-acetyltransferase (rxn00676_c), EC 2.3.1.16, 2.3.1.9
   Acetyl-CoA + Propionyl-CoA <-> CoA + 2-Methylacetoacetyl-CoA  (cytosol)
   Genes: 797516_._3_._peg_._3022

3. L-Isoleucine:2-oxoglutarate aminotransferase (rxn01575_c), EC 2.6.1.42
   2-Oxoglutarate + L-Isoleucine <-> L-Glutamate + 3MOP  (cytosol)
   Genes: 797516_._3_._peg_._270 or 797516_._3_._peg_._272

4. L-Valine:2-oxoglutarate aminotransferase (rxn00903_c), EC 2.6.1.42, 2.6.1.6
   2-Oxoglutarate + L-Valine <-> L-Glutamate + 3-Methyl-2-oxobutanoate  (cytosol)
   Genes: 797516_._3_._peg_._270 or 797516_._3_._peg_._272

5. L-Leucine:2-oxoglutarate aminotransferase (rxn00806_c), EC 2.6.1.42, 2.6.1.6, 2.6.1.67
   2-Oxoglutarate + L-Leucine <-> L-Glutamate + 4MOP  (cytosol)
   Genes: 797516_._3_._peg_._270 or 797516_._3_._peg_._272

Genes: 797516_._3_._peg_._1198, 797516_._3_._peg_._1199, 797516_._3_._peg_._722, 797516_._3_._peg_._270, 797516_._3_._peg_._272, 797516_._3_._peg_._3022